# Fatty acid metabolism - Chryseobacterium gambrini
KEGG pathway cgam01212
Organism: Chryseobacterium gambrini (Prokaryotes > Bacteria > Bacteroidota > Chryseobacterium)
Derived from the reference map by orthology, which does not show that the pathway is active here.
Only part of this genome's gene assignments is listed here.
Class: Pathway map

Fatty acid biosynthesis, elongation (module M00083, complete in this genome):
1. Acetyl-[acyl-carrier protein] + Malonyl-[acyl-carrier protein] => Acetoacetyl-[acp]. Acetyl-[acyl-carrier protein] + Malonyl-[acyl-carrier protein] <=> Acetoacetyl-[acp] + CO2 + Acyl-carrier protein (R04355, EC 2.3.1.41). Catalysed by 3-oxoacyl-[acyl-carrier-protein] synthase I: PFY09_11355.
2. Acetoacetyl-[acp] => (3R)-3-Hydroxybutanoyl-[acyl-carrier protein]. (3R)-3-Hydroxybutanoyl-[acyl-carrier protein] + NADP+ <=> Acetoacetyl-[acp] + NADPH + H+ (R04533, EC 1.1.1.100). Catalysed by 3-oxoacyl-[acyl-carrier protein] reductase: fabG (PFY09_11360), fabG (PFY09_12835).
3. (3R)-3-Hydroxybutanoyl-[acyl-carrier protein] => But-2-enoyl-[acyl-carrier protein]. Reaction R04428.
4. But-2-enoyl-[acyl-carrier protein] => Butyryl-[acp]. Reaction R04429 or R04430.
5. Butyryl-[acp] + Malonyl-[acyl-carrier protein] => 3-Oxohexanoyl-[acp]. Butyryl-[acp] + Malonyl-[acyl-carrier protein] <=> 3-Oxohexanoyl-[acp] + CO2 + Acyl-carrier protein (R04952, EC 2.3.1.41). Catalysed by 3-oxoacyl-[acyl-carrier-protein] synthase I: PFY09_11355.
6. 3-Oxohexanoyl-[acp] => (3R)-3-Hydroxyhexanoyl-[acyl-carrier protein]. (3R)-3-Hydroxyhexanoyl-[acyl-carrier protein] + NADP+ <=> 3-Oxohexanoyl-[acp] + NADPH + H+ (R04953, EC 1.1.1.100). Catalysed by 3-oxoacyl-[acyl-carrier protein] reductase: fabG.
7. (3R)-3-Hydroxyhexanoyl-[acyl-carrier protein] => trans-Hex-2-enoyl-[acp]. Reaction R04954.
8. trans-Hex-2-enoyl-[acp] => Hexanoyl-[acp]. Reaction R04955 or R04956.
9. Hexanoyl-[acp] + Malonyl-[acyl-carrier protein] => 3-Oxooctanoyl-[acp]. Hexanoyl-[acp] + Malonyl-[acyl-carrier protein] <=> 3-Oxooctanoyl-[acp] + CO2 + Acyl-carrier protein (R04957, EC 2.3.1.41). Catalysed by 3-oxoacyl-[acyl-carrier-protein] synthase I: PFY09_11355.
10. 3-Oxooctanoyl-[acp] => (3R)-3-Hydroxyoctanoyl-[acyl-carrier protein]. (3R)-3-Hydroxyoctanoyl-[acyl-carrier protein] + NADP+ <=> 3-Oxooctanoyl-[acp] + NADPH + H+ (R04536, EC 1.1.1.100). Catalysed by 3-oxoacyl-[acyl-carrier protein] reductase: fabG.
11. (3R)-3-Hydroxyoctanoyl-[acyl-carrier protein] => trans-Oct-2-enoyl-[acp]. Reaction R04537.
12. trans-Oct-2-enoyl-[acp] => Octanoyl-[acp]. Reaction R04958 or R04959.
13. Octanoyl-[acp] + Malonyl-[acyl-carrier protein] => 3-Oxodecanoyl-[acp]. Octanoyl-[acp] + Malonyl-[acyl-carrier protein] <=> 3-Oxodecanoyl-[acp] + CO2 + Acyl-carrier protein (R04960, EC 2.3.1.41). Catalysed by 3-oxoacyl-[acyl-carrier-protein] synthase I: PFY09_11355.
14. 3-Oxodecanoyl-[acp] => (3R)-3-Hydroxydecanoyl-[acyl-carrier protein]. (3R)-3-Hydroxydecanoyl-[acyl-carrier protein] + NADP+ <=> 3-Oxodecanoyl-[acp] + NADPH (R04534, EC 1.1.1.100). Catalysed by 3-oxoacyl-[acyl-carrier protein] reductase: fabG.
15. (3R)-3-Hydroxydecanoyl-[acyl-carrier protein] => trans-Dec-2-enoyl-[acp]. Reaction R04535.
16. trans-Dec-2-enoyl-[acp] => Decanoyl-[acp]. Reaction R04961 or R04962.
17. Decanoyl-[acp] + Malonyl-[acyl-carrier protein] => 3-Oxododecanoyl-[acp]. Decanoyl-[acp] + Malonyl-[acyl-carrier protein] <=> 3-Oxododecanoyl-[acp] + CO2 + Acyl-carrier protein (R04963, EC 2.3.1.41). Catalysed by 3-oxoacyl-[acyl-carrier-protein] synthase I: PFY09_11355.
18. 3-Oxododecanoyl-[acp] => (3R)-3-Hydroxydodecanoyl-[acyl-carrier protein]. (3R)-3-Hydroxydodecanoyl-[acyl-carrier protein] + NADP+ <=> 3-Oxododecanoyl-[acp] + NADPH + H+ (R04964, EC 1.1.1.100). Catalysed by 3-oxoacyl-[acyl-carrier protein] reductase: fabG.
19. (3R)-3-Hydroxydodecanoyl-[acyl-carrier protein] => trans-Dodec-2-enoyl-[acp]. Reaction R04965.
20. trans-Dodec-2-enoyl-[acp] => Dodecanoyl-[acyl-carrier protein]. Reaction R04724 or R04725.
21. Dodecanoyl-[acyl-carrier protein] + Malonyl-[acyl-carrier protein] => 3-Oxotetradecanoyl-[acp]. Dodecanoyl-[acyl-carrier protein] + Malonyl-[acyl-carrier protein] <=> 3-Oxotetradecanoyl-[acp] + CO2 + Acyl-carrier protein (R04726, EC 2.3.1.41). Catalysed by 3-oxoacyl-[acyl-carrier-protein] synthase I: PFY09_11355.
22. 3-Oxotetradecanoyl-[acp] => (3R)-3-Hydroxytetradecanoyl-[acyl-carrier protein]. (3R)-3-Hydroxytetradecanoyl-[acyl-carrier protein] + NADP+ <=> 3-Oxotetradecanoyl-[acp] + NADPH + H+ (R04566, EC 1.1.1.100). Catalysed by 3-oxoacyl-[acyl-carrier protein] reductase: fabG.
23. (3R)-3-Hydroxytetradecanoyl-[acyl-carrier protein] => trans-Tetradec-2-enoyl-[acp]. Reaction R04568.
24. trans-Tetradec-2-enoyl-[acp] => Tetradecanoyl-[acp]. Reaction R04966 or R04967.
25. Tetradecanoyl-[acp] + Malonyl-[acyl-carrier protein] => 3-Oxohexadecanoyl-[acp]. Tetradecanoyl-[acp] + Malonyl-[acyl-carrier protein] <=> 3-Oxohexadecanoyl-[acp] + CO2 + Acyl-carrier protein (R04968, EC 2.3.1.41). Catalysed by 3-oxoacyl-[acyl-carrier-protein] synthase I: PFY09_11355.
26. 3-Oxohexadecanoyl-[acp] => (3R)-3-Hydroxypalmitoyl-[acyl-carrier protein]. (3R)-3-Hydroxypalmitoyl-[acyl-carrier protein] + NADP+ <=> 3-Oxohexadecanoyl-[acp] + NADPH + H+ (R04543, EC 1.1.1.100). Catalysed by 3-oxoacyl-[acyl-carrier protein] reductase: fabG.
27. (3R)-3-Hydroxypalmitoyl-[acyl-carrier protein] => trans-Hexadec-2-enoyl-[acp]. Reaction R04544.
28. trans-Hexadec-2-enoyl-[acp] => Hexadecanoyl-[acp]. Reaction R04969 or R04970.

Further reactions:
  (S)-3-Hydroxyhexadecanoyl-CoA <=> 3-Oxopalmitoyl-CoA. (S)-3-Hydroxyhexadecanoyl-CoA + NAD+ <=> 3-Oxopalmitoyl-CoA + NADH + H+ (R04737, EC 1.1.1.35). Catalysed by 3-hydroxyacyl-CoA dehydrogenase: PFY09_01995.
  3-Oxopalmitoyl-CoA <=> Tetradecanoyl-CoA + Acetyl-CoA. Tetradecanoyl-CoA + Acetyl-CoA <=> CoA + 3-Oxopalmitoyl-CoA (R03991, EC 2.3.1.16). Catalysed by acetyl-CoA acyltransferase: PFY09_01985.
  (S)-3-Hydroxytetradecanoyl-CoA <=> 3-Oxotetradecanoyl-CoA. (S)-3-Hydroxytetradecanoyl-CoA + NAD+ <=> 3-Oxotetradecanoyl-CoA + NADH (R04739, EC 1.1.1.35). Catalysed by 3-hydroxyacyl-CoA dehydrogenase: PFY09_01995.
  3-Oxotetradecanoyl-CoA <=> Lauroyl-CoA + Acetyl-CoA. Lauroyl-CoA + Acetyl-CoA <=> CoA + 3-Oxotetradecanoyl-CoA (R03858, EC 2.3.1.16). Catalysed by acetyl-CoA acyltransferase: PFY09_01985.
  (S)-3-Hydroxydodecanoyl-CoA <=> 3-Oxododecanoyl-CoA. (S)-3-Hydroxydodecanoyl-CoA + NAD+ <=> 3-Oxododecanoyl-CoA + NADH + H+ (R04741, EC 1.1.1.35). Catalysed by 3-hydroxyacyl-CoA dehydrogenase: PFY09_01995.
  3-Oxododecanoyl-CoA <=> Decanoyl-CoA + Acetyl-CoA. Decanoyl-CoA + Acetyl-CoA <=> CoA + 3-Oxododecanoyl-CoA (R04742, EC 2.3.1.16). Catalysed by acetyl-CoA acyltransferase: PFY09_01985.
  (S)-Hydroxydecanoyl-CoA <=> 3-Oxodecanoyl-CoA. (S)-Hydroxydecanoyl-CoA + NAD+ <=> 3-Oxodecanoyl-CoA + NADH + H+ (R04743, EC 1.1.1.35). Catalysed by 3-hydroxyacyl-CoA dehydrogenase: PFY09_01995.
  3-Oxodecanoyl-CoA <=> Octanoyl-CoA + Acetyl-CoA. Octanoyl-CoA + Acetyl-CoA <=> CoA + 3-Oxodecanoyl-CoA (R03778, EC 2.3.1.16). Catalysed by acetyl-CoA acyltransferase: PFY09_01985.
  (S)-3-Hydroxyoctanoyl-CoA <=> 3-Oxooctanoyl-CoA. (S)-3-Hydroxyoctanoyl-CoA + NAD+ <=> 3-Oxooctanoyl-CoA + NADH + H+ (R04745, EC 1.1.1.35). Catalysed by 3-hydroxyacyl-CoA dehydrogenase: PFY09_01995.
  3-Oxooctanoyl-CoA <=> Hexanoyl-CoA + Acetyl-CoA. Hexanoyl-CoA + Acetyl-CoA <=> CoA + 3-Oxooctanoyl-CoA (R04747, EC 2.3.1.16). Catalysed by acetyl-CoA acyltransferase: PFY09_01985.
  (S)-Hydroxyhexanoyl-CoA <=> 3-Oxohexanoyl-CoA. (S)-Hydroxyhexanoyl-CoA + NAD+ <=> 3-Oxohexanoyl-CoA + NADH + H+ (R04748, EC 1.1.1.35). Catalysed by 3-hydroxyacyl-CoA dehydrogenase: PFY09_01995.
  3-Oxohexanoyl-CoA <=> Butanoyl-CoA + Acetyl-CoA. Acetyl-CoA + Butanoyl-CoA <=> CoA + 3-Oxohexanoyl-CoA (R01177, EC 2.3.1.16, 2.3.1.9). Catalysed by acetyl-CoA C-acetyltransferase: PFY09_03080, PFY09_05935, PFY09_05970; acetyl-CoA acyltransferase: PFY09_01985.
  (S)-3-Hydroxybutanoyl-CoA <=> Acetoacetyl-CoA. (S)-3-Hydroxybutanoyl-CoA + NAD+ <=> Acetoacetyl-CoA + NADH + H+ (R01975, EC 1.1.1.35). Catalysed by 3-hydroxyacyl-CoA dehydrogenase: PFY09_01995.
  Acetoacetyl-CoA <=> Acetyl-CoA. 2 Acetyl-CoA <=> CoA + Acetoacetyl-CoA (R00238, EC 2.3.1.16, 2.3.1.9). Catalysed by acetyl-CoA C-acetyltransferase: PFY09_03080, PFY09_05935, PFY09_05970; acetyl-CoA acyltransferase: PFY09_01985.
  Acetyl-CoA => Malonyl-CoA. ATP + Acetyl-CoA + HCO3- <=> ADP + Orthophosphate + Malonyl-CoA (R00742, EC 6.4.1.2). Catalysed by acetyl-CoA carboxylase, biotin carboxylase subunit: accC (PFY09_10650); acetyl-CoA carboxylase carboxyl transferase subunit beta: accD (PFY09_12475); acetyl-CoA carboxylase biotin carboxyl carrier protein: accB (PFY09_10645).
  Hexadecanoic acid => Palmitoyl-CoA. ATP + Hexadecanoic acid + CoA <=> AMP + Palmitoyl-CoA + Diphosphate (R01280, EC 6.2.1.3). Catalysed by long-chain-fatty-acid---CoA ligase: PFY09_19675.
  Hexadecanoyl-[acp] => 3-Oxostearoyl-[acp]. Hexadecanoyl-[acp] + Malonyl-[acyl-carrier protein] <=> 3-Oxostearoyl-[acp] + Acyl-carrier protein + CO2 (R07762, EC 2.3.1.41). Catalysed by 3-oxoacyl-[acyl-carrier-protein] synthase I: PFY09_11355.
  3-Oxostearoyl-[acp] => (3R)-3-Hydroxyoctadecanoyl-[acyl-carrier protein]. 3-Oxostearoyl-[acp] + NADPH + H+ <=> (3R)-3-Hydroxyoctadecanoyl-[acyl-carrier protein] + NADP+ (R07763, EC 1.1.1.100). Catalysed by 3-oxoacyl-[acyl-carrier protein] reductase: fabG.
  Links Octadecanoyl-[acyl-carrier protein] and Oleoyl-[acyl-carrier protein]. Octadecanoyl-[acyl-carrier protein] + 2 Reduced ferredoxin + Oxygen + 2 H+ <=> Oleoyl-[acyl-carrier protein] + 2 Oxidized ferredoxin + 2 H2O (R03370, EC 1.14.19.2). Catalysed by acyl-[acyl-carrier protein] desaturase: PFY09_01695.

Modules complete in this genome:
  beta-Oxidation, acyl-CoA synthesis (M00086)
  Fatty acid biosynthesis, elongation (M00083)
